Model Exported from COBRA Toolbox (hongzhonglu/yeast_GEM_multi_omics_analysis), a genome-scale metabolic model of Saccharomyces cerevisiae S288C: subsystems with one or two reactions

- 2 acetyl-CoA <=> acetoacetyl-CoA + CoA in the cytoplasm. acetyl-CoA C-acetyltransferase, encoded by ERG10.
- 2 acetyl-CoA <=> acetoacetyl-CoA + CoA in the cytoplasm. acetyl-CoA C-acetyltransferase, encoded by ERG10.
Subsystem: Fatty acid degradation

- 6-O-{alpha-D-mannosyl-(1->2)-alpha-D-mannosyl-(1->6)-2-O-[(2-aminoethyl)phosphoryl]-alpha-D-mannosyl-(1->4)-alpha-D-glucosaminyl}-O-acyl-1-phosphatidyl-1D-myo-inositol + phosphatidylethanolamine backbone <=> 6-[6-(2-aminoethylphosphoryl)-alpha-mannosyl-(1->6)-2-(2-aminoethylphosphoryl)-alpha-mannosyl-(1->6)-alpha-2-(2-aminoethylphosphoryl)mannosyl-(1->4)-alpha-glucosaminyl]-O-acyl-1-phosphatidyl-1D-myo-inositol + diglyceride backbone in the cytoplasm. GPI-anchor assembly, step 9, encoded by GPI11 or GPI13.
Subsystem: Glycosylphosphatidylinositol (gpi)-anchor biosynthesis

- dihydroxyacetone phosphate => methylglyoxal + phosphate in the cytoplasm. methylglyoxal synthase, no gene assigned.
Subsystem: Propanoate metabolism

- 2 H+ + 2 superoxide => hydrogen peroxide + oxygen in the cytoplasm. superoxide:superoxide oxidoreductase, encoded by SOD2. added after new annotation (PR #142) | rxnDirection curated (PR #227)
- 2 H+ + 2 superoxide => hydrogen peroxide + oxygen in the cytoplasm. superoxide:superoxide oxidoreductase, encoded by SOD1. added after new annotation (PR #142) | rxnDirection curated (PR #227)
Subsystem: Superoxide metabolism

- Zn(2+) (s_4026) <=> Zn(2+) (s_4027) in the cytoplasm. Zinc transporter YKE4, encoded by ZRC1 or COT1. added after new annotation (PR #142)
Subsystem: Transport [m, v]

- ATP + bicarbonate + L-threonine => diphosphate + H2O + L-Threonylcarbamoyladenylate in the cytoplasm. ATP:L-threonyl,bicarbonate adenylyltransferase, encoded by SUA5. added after new annotation (PR #142)
Subsystem: Threonylcarbamoyladenosine metabolism

- H2O + cysteamine S-phosphate => phosphate + cysteamine in the cytoplasm. alkaline phosphatase, no gene assigned.
- oxygen + cysteamine => H+ + hypotaurine in the cytoplasm. Cysteamine:oxygen oxidoreductase, no gene assigned.
Subsystem: Taurine and hypotaurine metabolism